Exchange and demand reactions in Plasmodium falciparum 3D7
Subsystem of pfal_GV (Chenmengpin/computational-biology), a genome-scale metabolic model of Plasmodium falciparum 3D7. It holds 1 reaction.

Boundary reactions, cytosol, enters the system: ATP.